De Novo Triacylglycerol Biosynthesis TG(18:1(9Z)/24:1(15Z)/18:3(9Z,12Z,15Z)) (SMP0022360, PW023235)

Organism: Homo sapiens
Category: Metabolic

Description
A triglyceride (TG, triacylglycerol, TAG, or triacylglyceride) is an ester derived from glycerol and three fatty acids. Triglycerides are the main constituents of body fat in humans and other animals, as well as vegetable fat. They are also present in the blood to enable the bidirectional transference of adipose fat and blood glucose from the liver, and are a major component of human skin oils. (Wikipedia) De novo biosynthesis of triglycerides is also known as the phosphatidic acid pathway, and it is mainly associated with the liver and adipose tissue. All membrane-localized enzymes are coloured dark green in the image. First, dihydroxyacetone phosphate (or glycerone phosphate) from glycolysis is used by the cytosolic enzyme glycerol-3-phosphate dehydrogenase [NAD(+)] to synthesize sn-glycerol 3-phosphate. Second, the mitochondrial outer membrane enzyme glycerol-3-phosphate acyltransferase esterifies an acyl-group to the sn-1 position of sn-glycerol 3-phosphate to form 1-acyl-sn-glycerol 3-phosphate (lysophosphatidic acid or LPA). The next three steps are localized to the endoplasmic reticulum membrane. The enzyme 1-acyl-sn-glycerol-3-phosphate acyltransferase converts LPA into phosphatidic acid (1,2-diacyl-sn-glycerol 3-phosphate) by esterifying an acyl-group to the sn-2 position of the glycerol backbone. Next, magnesium-dependent phosphatidate phosphatase catalyzes the conversion of phosphatidic acid into diacylglycerol. Last, the enzyme diacylglycerol O-acyltransferase synthesizes triacylglycerol from diacylglycerol and a fatty acyl-CoA.

Steps
1. NADH + Dihydroxyacetone phosphate + Hydrogen Ion => NAD + Glycerol 3-phosphate; catalysed by Glycerol-3-phosphate dehydrogenase [NAD(+)], cytoplasmic (GPD1)
2. Oleoyl-CoA + Glycerol 3-phosphate => Coenzyme A + LPA(18:1(9Z)/0:0); catalysed by Glycerol-3-phosphate acyltransferase 1, mitochondrial (GPAM)
3. Nervonoyl-CoA + LPA(18:1(9Z)/0:0) => Coenzyme A + PA(18:1(9Z)/24:1(15Z)); catalysed by 1-acyl-sn-glycerol-3-phosphate acyltransferase alpha (AGPAT1)
4. PA(18:1(9Z)/24:1(15Z)) + Water => Phosphate + DG(18:1(9Z)/24:1(15Z)/0:0); catalysed by Phosphatidate phosphatase LPIN1 (LPIN1)
5. alpha-Linolenoyl-CoA + DG(18:1(9Z)/24:1(15Z)/0:0) => Coenzyme A + TG(18:1(9Z)/24:1(15Z)/18:3(9Z,12Z,15Z)); catalysed by Diacylglycerol O-acyltransferase 1 (DGAT1)

Linked pathways
Glycolysis via Dihydroxyacetone phosphate

Proteins
Glycerol-3-phosphate acyltransferase 1, mitochondrial (GPAM, Q9HCL2); Glycerol-3-phosphate dehydrogenase [NAD(+)], cytoplasmic (GPD1, P21695); 1-acyl-sn-glycerol-3-phosphate acyltransferase alpha (AGPAT1, Q99943); Diacylglycerol O-acyltransferase 1 (DGAT1, O75907); Phosphatidate phosphatase LPIN1 (LPIN1, Q14693)

Metabolites
Coenzyme A; DG(18:1(9Z)/24:1(15Z)/0:0); Dihydroxyacetone phosphate; Glycerol 3-phosphate; Hydrogen Ion; LPA(18:1(9Z)/0:0); NAD; NADH; Nervonoyl-CoA; Oleoyl-CoA; PA(18:1(9Z)/24:1(15Z)); Phosphate; TG(18:1(9Z)/24:1(15Z)/18:3(9Z,12Z,15Z)); Water; alpha-Linolenoyl-CoA

References
PMID 18238778, PMID 21873652, PMID 16214399, PMID 8944226, PMID 24549054, PMID 7772607, PMID 14702039, PMID 17974005